Fatty acid biosynthesis in [Faecalibacterium] sp. CAG:1138 (metagenomic species pangenome msp_1164)
Subsystem of Gut microbiome atlas model msp_1164, a genome-scale metabolic model of [Faecalibacterium] sp. CAG:1138 (metagenomic species pangenome msp_1164). It holds 25 reactions.
The model file names no subsystems; reactions are grouped by the subsystem or pathway that their identifiers have in BiGG, VMH, KEGG or MetaCyc, so a group may be only a fragment of its pathway.

- ATP + Acetyl-CoA + H2CO3 <=> ADP + Phosphate + H+ + Malonyl-CoA in the cytosol. Acetyl-CoA:carbon-dioxide ligase (ADP-forming) (EC 6.4.1.2), no gene assigned.
- ATP + CoA + H+ + Palmitate => PPi + AMP + Palmitoyl-CoA in the cytosol. Palmitate:CoA ligase (AMP-forming) (EC 6.2.1.3), no gene assigned.
- (R)-3-Hydroxybutanoyl-[acyl-carrier protein] <=> H2O + But-2-enoyl-[acyl-carrier protein] in the cytosol. (3R)-3-Hydroxybutanoyl-[acyl-carrier-protein] hydro-lyase (EC 4.2.1.58), no gene assigned.
- NADP + (R)-3-Hydroxybutanoyl-[acyl-carrier protein] <=> NADPH + H+ + Acetoacetyl-ACP in the cytosol. (3R)-3-Hydroxybutanoyl-[acyl-carrier protein]:NADP+ oxidoreductase (EC 1.1.1.100, 2.3.1.85, 2.3.1.86), no gene assigned.
- H+ + Octanoyl-ACP + Malonyl-acyl-carrierprotein- => CO2 + 3-oxodecanoyl-acp + ACP in the cytosol. Octanoyl-[acyl-carrier protein]:malonyl-[acyl-carrier-protein] (EC 2.3.1.41, 2.3.1.85, 2.3.1.86, 2.3.1.179, 2.3.1.180), no gene assigned.
- NADPH + H+ + 3-oxodecanoyl-acp => NADP + (R)-3-Hydroxydecanoyl-[acyl-carrier protein] in the cytosol. (3R)-3-Hydroxydecanoyl-[acyl-carrier-protein]:NADP+ oxidoreductase (EC 1.1.1.100, 2.3.1.85, 2.3.1.86), no gene assigned.
- (R)-3-Hydroxydecanoyl-[acyl-carrier protein] <=> H2O + (2E)-Decenoyl-[acp] in the cytosol. (3R)-3-Hydroxybutanoyl-[acyl-carrier-protein] hydro-lyase (EC 2.3.1.85, 2.3.1.86, 4.2.1.58, 4.2.1.60, 4.2.1.61), no gene assigned.
- H+ + Myristoyl-ACP + Malonyl-acyl-carrierprotein- => CO2 + 3-oxohexadecanoyl-acp + ACP in the cytosol. Tetradecanoyl-[acyl-carrier protein]:malonyl-[acyl-carrier-protein] (EC 2.3.1.41, 2.3.1.85, 2.3.1.86, 2.3.1.179, 2.3.1.180), no gene assigned.
- NADPH + H+ + 3-oxohexadecanoyl-acp => NADP + R-3-hydroxypalmitoyl-acyl-carrierprotein- in the cytosol. (3R)-3-Hydroxypalmitoyl-[acyl-carrier-protein]:NADP+ oxidoreductase (EC 1.1.1.100, 2.3.1.85, 2.3.1.86), no gene assigned.
- R-3-hydroxypalmitoyl-acyl-carrierprotein- <=> H2O + (2E)-Hexadecenoyl-[acp] in the cytosol. (3R)-3-Hydroxypalmitoyl-[acyl-carrier-protein] hydro-lyase (EC 2.3.1.85, 2.3.1.86, 4.2.1.61), no gene assigned.
- H+ + Dodecanoyl-ACP + Malonyl-acyl-carrierprotein- => CO2 + 3-oxotetradecanoyl-acp + ACP in the cytosol. dodecanoyl-[acyl-carrier-protein]:malonyl-[acyl-carrier-protein] (EC 2.3.1.41, 2.3.1.85, 2.3.1.86, 2.3.1.179, 2.3.1.180), no gene assigned.
- NADPH + H+ + 3-oxotetradecanoyl-acp => NADP + HMA in the cytosol. (3R)-3-Hydroxytetradecanoyl-[acyl-carrier-protein]:NADP+ (EC 1.1.1.100, 2.3.1.85, 2.3.1.86), no gene assigned.
- HMA <=> H2O + (2E)-Tetradecenoyl-[acp] in the cytosol. (3R)-3-Hydroxypalmitoyl-[acyl-carrier-protein] hydro-lyase (EC 2.3.1.85, 2.3.1.86, 4.2.1.61), no gene assigned.
- H+ + Butyryl-ACP + Malonyl-acyl-carrierprotein- => CO2 + 3-Oxohexanoyl-[acp] + ACP in the cytosol. butyryl-[acyl-carrier protein]:malonyl-[acyl-carrier-protein] (EC 2.3.1.41, 2.3.1.85, 2.3.1.86, 2.3.1.179, 2.3.1.180), no gene assigned.
- NADPH + H+ + 3-Oxohexanoyl-[acp] => NADP + D-3-Hydroxyhexanoyl-[acp] in the cytosol. (3R)-3-Hydroxyhexanoyl-[acyl-carrier-protein]:NADP+ oxidoreductase (EC 1.1.1.100, 2.3.1.85, 2.3.1.86), no gene assigned.
- D-3-Hydroxyhexanoyl-[acp] <=> H2O + (2E)-Hexenoyl-[acp] in the cytosol. (3R)-3-Hydroxybutanoyl-[acyl-carrier-protein] hydro-lyase (EC 2.3.1.85, 2.3.1.86, 4.2.1.58), no gene assigned.
- H+ + Malonyl-acyl-carrierprotein- + Acetyl-ACP => CO2 + Acetoacetyl-ACP + ACP in the cytosol. Acyl-[acyl-carrier-protein]:malonyl-[acyl-carrier-protein] (EC 2.3.1.41, 2.3.1.85, 2.3.1.86, 2.3.1.179, 2.3.1.180), no gene assigned.
- H+ + Decanoyl-ACP + Malonyl-acyl-carrierprotein- => CO2 + 3-oxododecanoyl-acp + ACP in the cytosol. Decanoyl-[acyl-carrier protein]:malonyl-[acyl-carrier-protein] (EC 2.3.1.41, 2.3.1.85, 2.3.1.86, 2.3.1.179, 2.3.1.180), no gene assigned.
- NADPH + H+ + 3-oxododecanoyl-acp => NADP + D-3-Hydroxydodecanoyl-[acp] in the cytosol. (3R)-3-Hydroxydodecanoyl-[acyl-carrier-protein]:NADP+ oxidoreductase (EC 1.1.1.100, 2.3.1.85, 2.3.1.86), no gene assigned.
- D-3-Hydroxydodecanoyl-[acp] <=> H2O + (2E)-Dodecenoyl-[acp] in the cytosol. (3R)-3-Hydroxybutanoyl-[acyl-carrier-protein] hydro-lyase (EC 2.3.1.85, 2.3.1.86, 4.2.1.58, 4.2.1.60, 4.2.1.61), no gene assigned.
- H+ + Hexanoyl-ACP + Malonyl-acyl-carrierprotein- => CO2 + 3-oxooctanoyl-acp + ACP in the cytosol. hexanoyl-[acyl-carrier protein]:malonyl-[acyl-carrier-protein] (EC 2.3.1.41, 2.3.1.85, 2.3.1.86, 2.3.1.179, 2.3.1.180), no gene assigned.
- NADPH + H+ + 3-oxooctanoyl-acp => NADP + (R)-3-Hydroxyoctanoyl-[acyl-carrier protein] in the cytosol. (3R)-3-Hydroxyoctanoyl-[acyl-carrier-protein]:NADP+ oxidoreductase (EC 1.1.1.100, 2.3.1.85, 2.3.1.86), no gene assigned.
- (R)-3-Hydroxyoctanoyl-[acyl-carrier protein] <=> H2O + (2E)-Octenoyl-[acp] in the cytosol. (3R)-3-Hydroxybutanoyl-[acyl-carrier-protein] hydro-lyase (EC 2.3.1.85, 2.3.1.86, 4.2.1.58, 4.2.1.59, 4.2.1.61), no gene assigned.
- NADPH + H+ + 3-Oxostearoyl-[acp] => NADP + 3-Hydroxystearoyl-[acp] in the cytosol. 3oxoacyl-acp reductase (c18:0) (EC 1.1.1.100), no gene assigned.
- H2O + (2E)-Octadecenoyl-[acp] => 3-Hydroxystearoyl-[acp] in the cytosol. 3hydroxyacyl-acp dehydratase (c18:0) (EC 4.2.1.-), no gene assigned.